One subsystem of 2702.454 (emmamglass/bacterialvaginosis_interactions), a genome-scale metabolic model of Gardnerella vaginalis: 3 reactions and 5 genes.
The model file names no subsystems; reactions are grouped by the subsystem or pathway that their identifiers have in BiGG, VMH, KEGG or MetaCyc, so a group may be only a fragment of its pathway.
Identifiers like mah:MEALZ_2286 are KEGG genes, often of other species, which seem to stand in for this genome's matching genes.

1. ammonium-hydroxide:NADP+ oxidoreductase, EC 1.7.1.4
   3 NADH + Nitrite + 4 H+ → H2O + 3 NAD + NH4OH  (cytosol)
   Genes: mah:MEALZ_2286

2. ATP:carbamate phosphotransferase, EC 2.7.2.2
   Carbamate + ATP ⇌ ADP + Carbamoylphosphate  (cytosol)
   Genes: haxi:HAALTHF_04080n or gvg:HMPREF0421_20758 or gvg:HMPREF0421_20757

3. reduced ferredoxin:dinitrogen oxidoreductase (ATP-hydrolysing), EC 1.18.6.1
   N2 + 16 H2O + 16 ATP + 8 Reducedferredoxin ⇌ H2 + 16 ADP + 16 Phosphate + 2 NH3 + 6 H+ + 8 Oxidizedferredoxin  (cytosol)
   Genes: cyp:PCC8801_1785

Genes: mah:MEALZ_2286, haxi:HAALTHF_04080n, gvg:HMPREF0421_20758, gvg:HMPREF0421_20757, cyp:PCC8801_1785

Subsystem: Nitrogen metabolism